One subsystem of AGORA2 Clostridium clostridioforme 90A7, a genome-scale metabolic model of Clostridium clostridioforme 90A7, version 2.01: 13 reactions and 22 genes.

- D-Erythrose 4-phosphate + H2O + Phosphoenolpyruvate -> 2-Dehydro-3-deoxy-D-arabino-heptonate 7-phosphate + phosphate in the cytosol. 3-deoxy-D-arabino-heptulosonate 7-phosphate synthetase (EC 4.1.2.15), encoded by unknown gene and HMPREF1082_RS23645 and HMPREF1082_RS12640.
- 2-Dehydro-3-deoxy-D-arabino-heptonate 7-phosphate -> 3-Dehydroquinate + phosphate in the cytosol. 3-dehydroquinate synthase (EC 4.2.3.4), encoded by HMPREF1082_RS21570 or WP_002591816.1.
- 3-Dehydroquinate -> 3-Dehydroshikimate + H2O in the cytosol. 3-dehydroquinate dehydratase, irreversible (EC 4.2.1.10), encoded by HMPREF1082_RS18650.
- 3-Dehydroshikimate + H+ + NADPH <-> NADP+ + Shikimate in the cytosol. shikimate dehydrogenase (EC 1.1.1.25), encoded by (HMPREF1082_RS24840 or HMPREF1082_RS03065 or HMPREF1082_RS18665) or (WP_002592165.1 or WP_002591529.1) or WP_002589535.1.
- ATP + Shikimate -> ADP + H+ + Shikimate 5-phosphate in the cytosol. shikimate kinase (EC 2.7.1.71), encoded by HMPREF1082_RS02780 or WP_002570206.1.
- Phosphoenolpyruvate + Shikimate 5-phosphate <-> 5-O-(1-Carboxyvinyl)-3-phosphoshikimate + phosphate in the cytosol. 3-phosphoshikimate 1-carboxyvinyltransferase (EC 2.5.1.19), encoded by HMPREF1082_RS23655.
- 5-O-(1-Carboxyvinyl)-3-phosphoshikimate -> chorismate + phosphate in the cytosol. chorismate synthase (EC 4.2.3.5), encoded by HMPREF1082_RS26705 or WP_002568999.1.
- 2 L-dopa + 2 2-Oxoglutarate <-> 2 3-(4-hydroxyphenyl)pyruvate + 2 L-glutamate + O2 in the cytosol. 3,4-Dihydroxy-L-phenylalanine:2-oxoglutarate aminotransferase, encoded by WP_002568086.1.
- 2-Oxoglutarate + L-phenylalanine <-> L-glutamate + keto-phenylpyruvate in the cytosol. Phenylalanine Transaminase (EC 2.6.1.1, 2.6.1.42, 2.6.1.5, 2.6.1.57, 2.6.1.58, 2.6.1.9), encoded by HMPREF1082_RS18840 or (HMPREF1082_RS18845 and unknown gene).
- H2O + 2-Hydroxy-6-oxonona-2,4-diene-1,9-dioate -> H+ + 2-Oxopent-4-enoate + Succinate in the cytosol. 2-hydroxy-6-ketonona-2,4-dienedioic acid hydrolase (EC 3.7.1.-), encoded by HMPREF1082_RS19495.
- H2O + 2-hydroxy-6-ketononatrienedioate -> Fumarate + H+ + 2-Oxopent-4-enoate in the cytosol. 2-hydroxy-6-ketononotrienedioate hydrolase (EC 3.7.1.14), encoded by HMPREF1082_RS19495.
- L-Arogenate + Oxaloacetate <-> L-aspartate + Prephenate in the cytosol. L-arogenate:2-oxoglutarate aminotransferase (EC 2.6.1.57), encoded by HMPREF1082_RS18840.
- H+ + Prephenate -> CO2 + H2O + keto-phenylpyruvate in the cytosol. prephenate dehydratase (EC 4.2.1.51), encoded by WP_002568917.1 or HMPREF1082_RS26310.

Genes: HMPREF1082_RS26705, WP_002568999.1, HMPREF1082_RS23645, HMPREF1082_RS12640, WP_002568086.1, HMPREF1082_RS21570, WP_002591816.1, HMPREF1082_RS18650, HMPREF1082_RS19495, HMPREF1082_RS18840, HMPREF1082_RS18845, WP_002568917.1, HMPREF1082_RS26310, HMPREF1082_RS23655, HMPREF1082_RS24840, HMPREF1082_RS03065, HMPREF1082_RS18665, WP_002592165.1, WP_002591529.1, WP_002589535.1, HMPREF1082_RS02780, WP_002570206.1

Subsystem: Phenylalanine metabolism